Fatty acid activation in an organism or community that the file does not name
Subsystem of SRR9221928.asm1 (Gibbons-Lab/2021_microbiome_course_data), a genome-scale metabolic model of an organism or community that the file does not name. It holds 7 reactions and 8 genes.
The model file names no subsystems; reactions are grouped by the subsystem or pathway that their identifiers have in BiGG, VMH, KEGG or MetaCyc, so a group may be only a fragment of its pathway.

1. Fatty acid  CoA ligase  hexadecanoate, EC 6.2.1.3
   ATP + CoA + Hexadecanoate (n-C16:0) => AMP + Palmitoyl-CoA (n-C16:0CoA) + Diphosphate  (cytosol)
   Genes: k141_122_21 or k141_129_74 or k141_129_91 or k141_169_3 or k141_369_199 or k141_89_104 or k141_89_60

2. Fatty acid  CoA ligase  hexadecenoate
   ATP + CoA + Hexadecenoate (n-C16:1) => AMP + Hexadecenoyl-CoA (n-C16:1CoA) + Diphosphate  (cytosol)
   Genes: k141_122_21 or k141_129_74 or k141_129_91 or k141_169_3 or k141_369_199 or k141_89_104 or k141_89_60

3. Fatty acid  CoA ligase  octadecanoate, EC 6.2.1.3
   ATP + CoA + Octadecanoate (n-C18:0) => AMP + Diphosphate + Stearoyl-CoA (n-C18:0CoA)  (cytosol)
   Genes: k141_122_21 or k141_129_91 or k141_169_3 or k141_89_104 or k141_89_60

4. Fatty acid  CoA ligase  octadecenoate
   ATP + CoA + Octadecenoate (n-C18:1) => AMP + Octadecenoyl-CoA (n-C18:1CoA) + Diphosphate  (cytosol)
   Genes: k141_122_21 or k141_129_74 or k141_129_91 or k141_169_3 or k141_369_199 or k141_89_104 or k141_89_60

5. Fatty-acid--CoA ligase
   ATP + CoA + Vaccenic acid => AMP + Diphosphate + Vaccenyl coenzyme A  (cytosol)
   Genes: k141_122_21 or k141_129_91 or k141_169_3

6. Linoleic acid:CoA ligase (AMP-forming), EC 6.2.1.3
   ATP + CoA + Linoleic acid (all cis C18:2) n-6 => AMP + Linoleic coenzyme A + Diphosphate  (cytosol)
   Genes: k141_122_21 or k141_129_91 or k141_169_3 or k141_89_104 or k141_89_60

7. Fatty-acid--CoA ligase (octanoate), EC 6.2.1.3
   ATP + CoA + Octanoate (n-C8:0) => AMP + Octanoyl-CoA (n-C8:0CoA) + Diphosphate  (cytosol)
   Genes: k141_122_21 or k141_129_91 or k141_169_3 or k141_369_9 or k141_89_104 or k141_89_60

Genes: k141_122_21, k141_129_74, k141_129_91, k141_169_3, k141_369_199, k141_89_104, k141_89_60, k141_369_9